AGORA2 Bacteroides fragilis CL07T12C05: Ubiquinone and other terpenoid-quinone biosynthesis
Organism: Bacteroides fragilis CL07T12C05
26 reactions and 14 genes.

1. Chorismate pyruvate lyase (CHRPL), EC 4.1.3.40
   chorismate => 4-hydroxybenzoate + Pyruvate  (cytosol)
   MetaNetX MNXR1161

2. Hydroxybenzoate octaprenyltransferase (HBZOPT), EC 2.5.1.39
   4-hydroxybenzoate + all-trans-Octaprenyl diphosphate => 3-Octaprenyl-4-hydroxybenzoate + Diphosphate  (cytosol)
   MetaNetX MNXR55621

3. Octaprenyl-hydroxybenzoate decarboxylase (OPHBDC), EC 4.1.1.-
   3-Octaprenyl-4-hydroxybenzoate + H+ => 2-Octaprenylphenol + CO2  (cytosol)
   Genes: WP_032496705.1
   MetaNetX MNXR3978

4. 2-Octaprenylphenol hydroxylase (anaerobic) (OPHHX3)
   2-Octaprenylphenol + 2 ATP + 3 H2O + NAD+ => 2-Octaprenyl-6-hydroxyphenol + 2 ADP + 3 H+ + NADH + 2 phosphate  (cytosol)
   MetaNetX MNXR3981

5. 2-octaprenyl-6-hydroxyphenol methylase (OHPHM), EC 2.1.1.222, 2.1.1.64
   2-Octaprenyl-6-hydroxyphenol + S-Adenosyl-L-methionine => 2-Octaprenyl-6-methoxyphenol + S-Adenosyl-L-homocysteine + H+  (cytosol)
   Genes: 997883.3.128_11.peg or 997883.3.128_11.peg
   MetaNetX MNXR3953

6. 2-octaprenyl-6-methoxyphenol hydroxylase (anaerobic) (OMPHHX3), EC 1.14.13.-
   2-Octaprenyl-6-methoxyphenol + 2 ATP + 3 H2O + NAD+ => 2-Octaprenyl-6-methoxy-1,4-benzoquinol + 2 ADP + 3 H+ + NADH + 2 phosphate  (cytosol)

7. 2-Octaprenyl-6-methoxy-benzoquinol methylase (OMBZLM), EC 2.1.1.201
   2-Octaprenyl-6-methoxy-1,4-benzoquinol + S-Adenosyl-L-methionine => 2-Octaprenyl-3-methyl-6-methoxy- 1,4-benzoquinol + S-Adenosyl-L-homocysteine + H+  (cytosol)
   MetaNetX MNXR69584

8. 2-Octaprenyl-3-methyl-6-methoxy-1,4-benzoquinol hydroxylase (anaerobic) (OMMBLHX3), EC 1.14.13.-
   2-Octaprenyl-3-methyl-6-methoxy- 1,4-benzoquinol + 2 ATP + 3 H2O + NAD+ => 2-Octaprenyl-3-methyl-5-hydroxy-6-methoxy-1,4-benzoquinol + 2 ADP + 3 H+ + NADH + 2 phosphate  (cytosol)
   MetaNetX MNXR69587

9. 3-Dimethylubiquinonol 3-methyltransferase (DMQMT), EC 2.1.1.64
   2-Octaprenyl-3-methyl-5-hydroxy-6-methoxy-1,4-benzoquinol + S-Adenosyl-L-methionine => S-Adenosyl-L-homocysteine + H+ + Ubiquinol-8  (cytosol)
   MetaNetX MNXR1632

10. S-adenosylmethione,2-demthylmenaquinone methyltransferase (menaquinone 7) (AMMQT72)
   S-Adenosyl-L-homocysteine + Menaquinol 7 + NADP+ => 2-Demethylmenaquinone 7 + S-Adenosyl-L-methionine + NADPH  (cytosol)
   MetaNetX MNXR93929

11. 1,4-dihydroxy-2-naphthoate polyprenyltransferase (DHNAOT7), EC 2.5.1.74
   2-Demethylmenaquinone 7 + CO2 + NADH + Diphosphate => 1,4-Dihydroxy-2-naphthoate + all-trans-Heptaprenyl diphosphate + NAD+  (cytosol)
   MetaNetX MNXR79883

12. 1,4-dihydroxy-2-naphthoate octaprenyltransferase (EC 2.5.1.74) (DHNAOPT)
   1,4-Dihydroxy-2-naphthoate + Phytyl diphosphate <=> CO2 + Demethylphylloquinone + H+ + Diphosphate  (cytosol)
   Genes: WP_005797932.1
   MetaNetX MNXR74896

13. 1,4-dihydroxy-2-naphthoate octaprenyltransferase (DHNAOT)
   1,4-Dihydroxy-2-naphthoate + all-trans-Octaprenyl diphosphate => 2-Demethylmenaquinone 8 + CO2 + H+ + Diphosphate  (cytosol)
   Genes: 997883.3.3268.peg

14. S-adenosylmethione:2-demthylmenaquinone methyltransferase (menaquinone 8) (AMMQT8r)
   2-Demethylmenaquinone 8 + S-Adenosyl-L-methionine <=> S-Adenosyl-L-homocysteine + H+ + Menaquinone 8  (cytosol)
   Genes: 997883.3.987.peg
   MetaNetX MNXR68360

15. 3-demethylubiquinone-9 3-o-methyltransferase (DMQMT2), EC 2.1.1.64
   S-Adenosyl-L-methionine + 2-Octaprenyl-3-methyl-5-hydroxy-6-methoxy-1,4-benzoquinone <=> S-Adenosyl-L-homocysteine + Ubiquinone-8  (cytosol)
   Genes: 997883.3.128_11.peg or 997883.3.128_11.peg
   MetaNetX MNXR85363

16. 1,4-dihydroxy-2-naphthoate octaprenyltransferase (DHNAOT4), EC 2.5.1.74
   1,4-Dihydroxy-2-naphthoate + H+ + all-trans-Octaprenyl diphosphate => 2-Demethylmenaquinol 8 + CO2 + Diphosphate  (cytosol)
   Genes: WP_005797932.1
   MetaNetX MNXR55224

17. S-adenosylmethione:2-demthylmenaquinole methyltransferase (menaquinone 8) (AMMQLT8), EC 2.1.1.163
   2-Demethylmenaquinol 8 + S-Adenosyl-L-methionine => S-Adenosyl-L-homocysteine + H+ + Menaquinol 8  (cytosol)
   MetaNetX MNXR710

18. 2 succinyl 6 hydroxy 2 4 cyclohexadiene 1 carboxylate synthase (2S6HCC), EC 4.2.99.20, 2.2.1.9
   2-Oxoglutarate + H+ + Isochorismate <=> 2-Succinyl-6-hydroxy-2,4-cyclohexadiene-1-carboxylate + CO2 + Pyruvate  (cytosol)
   MetaNetX MNXR27537

19. O-succinylbenzoate-CoA synthase (SUCBZS), EC 4.2.1.-
   2-Succinyl-6-hydroxy-2,4-cyclohexadiene-1-carboxylate => H2O + o-Succinylbenzoate  (cytosol)
   Genes: 997883.3.1401.peg or 997883.3.3501.peg
   MetaNetX MNXR4945

20. o-succinylbenzoate-CoA ligase (SUCBZL), EC 6.2.1.26
   ATP + CoA + o-Succinylbenzoate => AMP + Diphosphate + O-Succinylbenzoyl-CoA  (cytosol)
   Genes: 997883.3.1402.peg
   MetaNetX MNXR4944

21. 1,4-dihydroxy-2-naphthoyl-CoA synthase (DHNAS)
   H+ + O-Succinylbenzoyl-CoA => 1,4-Dihydroxy-2-naphthoyl-CoA + H2O  (cytosol)
   Genes: HMPREF1056_RS15600

22. 1,4-dihydroxy-2-naphthoyl-CoA hydrolase (NCOAH)
   1,4-Dihydroxy-2-naphthoyl-CoA + H2O => CoA + 1,4-Dihydroxy-2-naphthoate + H+  (cytosol)

23. naphthoate synthase (NPHS), EC 4.1.3.36
   O-Succinylbenzoyl-CoA => CoA + 1,4-Dihydroxy-2-naphthoate  (cytosol)
   Genes: 997883.3.1400.peg
   MetaNetX MNXR3857

24. isochorismate synthase (ICHORS), EC 5.4.99.6
   chorismate <=> Isochorismate  (cytosol)
   Genes: 997883.3.1397.peg
   MetaNetX MNXR3070

25. 2-succinyl-5-enolpyruvyl-6-hydroxy-3-cyclohexene-1-carboxylic-acid synthase (SEPHCHS), EC 2.2.1.9
   2-Oxoglutarate + H+ + Isochorismate => 2-Succinyl-5-enolpyruvyl-6-hydroxy-3-cyclohexene-1-carboxylate + CO2  (cytosol)
   Genes: 997883.3.1398.peg or 997883.3.1909.peg
   MetaNetX MNXR57284

26. 2-succinyl-6-hydroxy-2,4-cyclohexadiene-1-carboxylate synthase (SHCHCS3), EC 4.2.99.20
   2-Succinyl-5-enolpyruvyl-6-hydroxy-3-cyclohexene-1-carboxylate => 2-Succinyl-6-hydroxy-2,4-cyclohexadiene-1-carboxylate + Pyruvate  (cytosol)
   Genes: 997883.3.1396.peg
   MetaNetX MNXR57288

Genes: 997883.3.987.peg, WP_005797932.1, 997883.3.3268.peg, HMPREF1056_RS15600, 997883.3.128_11.peg, 997883.3.1397.peg, 997883.3.1400.peg, WP_032496705.1, 997883.3.1398.peg, 997883.3.1909.peg, 997883.3.1396.peg, 997883.3.1402.peg, 997883.3.1401.peg, 997883.3.3501.peg